One subsystem of AGORA2 Helicobacter pylori Hp M2, a genome-scale metabolic model of Helicobacter pylori Hp M2, version 2.01: 10 reactions and 12 genes.
Reactions are grouped by the subsystem they have in other AGORA2 strains.

reaction | equation | compartment | EC | gene rule | PMID
3-deoxy-D-arabino-heptulosonate 7-phosphate synthetase | D-Erythrose 4-phosphate + H2O + Phosphoenolpyruvate → 2-Dehydro-3-deoxy-D-arabino-heptonate 7-phosphate + phosphate | cytoplasm | 4.1.2.15 | unknown gene and AYS02_RS00950 and unknown gene | -
3-dehydroquinate synthase | 2-Dehydro-3-deoxy-D-arabino-heptonate 7-phosphate → 3-Dehydroquinate + phosphate | cytoplasm | 4.2.3.4 | WP_001156360.1 or AYS02_RS01675 | -
3-dehydroquinate dehydratase, irreversible | 3-Dehydroquinate → 3-Dehydroshikimate + H2O | cytoplasm | 4.2.1.10 | AYS02_RS02285 or WP_000699284.1 | -
shikimate dehydrogenase | 3-Dehydroshikimate + H+ + NADPH ⇌ NADP+ + Shikimate | cytoplasm | 1.1.1.25 | AYS02_RS06425 or WP_000769666.1 | -
shikimate kinase | ATP + Shikimate → ADP + H+ + Shikimate 5-phosphate | cytoplasm | 2.7.1.71 | 992118.3.231_1.peg | -
3-phosphoshikimate 1-carboxyvinyltransferase | Phosphoenolpyruvate + Shikimate 5-phosphate ⇌ 5-O-(1-Carboxyvinyl)-3-phosphoshikimate + phosphate | cytoplasm | 2.5.1.19 | 992118.3.604_6.peg | -
chorismate synthase | 5-O-(1-Carboxyvinyl)-3-phosphoshikimate → chorismate + phosphate | cytoplasm | 4.2.3.5 | 992118.3.818_9.peg | -
chorismate mutase | chorismate → Prephenate | cytoplasm | 5.4.99.5 | 992118.3.367_10.peg | -
L-arogenate:2-oxoglutarate aminotransferase | L-Arogenate + Oxaloacetate ⇌ L-aspartate + Prephenate | cytoplasm | 2.6.1.57 | 992118.3.826_21.peg | -
Phenylalanine Transaminase | 2-Oxoglutarate + L-phenylalanine ⇌ L-glutamate + keto-phenylpyruvate | cytoplasm | 2.6.1.1, 2.6.1.42, 2.6.1.5, 2.6.1.57, 2.6.1.58, 2.6.1.9 | 992118.3.826_21.peg | -

Genes: 992118.3.367_10.peg, 992118.3.818_9.peg, AYS02_RS00950, WP_001156360.1, AYS02_RS01675, AYS02_RS02285, WP_000699284.1, 992118.3.826_21.peg, 992118.3.604_6.peg, AYS02_RS06425, WP_000769666.1, 992118.3.231_1.peg

Subsystem: Phenylalanine metabolism